HS_578T (SysBioChalmers/EnzymeConstrained_humanModels): Beta oxidation of unsaturated fatty acids (n-9) (peroxisomal)
Organism: Homo sapiens
35 reactions and 9 genes.

- hexacosenoyl-CoA + O2 -> H2O2 + trans,cis-2,17-hexacosadienoyl-CoA in the peroxisome. Acyl Coenzyme A Oxidase (EC 1.3.3.6), encoded by ACOX3 or ACOX1.
- H2O + trans,cis-2,17-hexacosadienoyl-CoA -> 3(S)-hydroxy-hexacosenoyl-CoA in the peroxisome. Enoyl Coenzyme A Hydratase (EC 4.2.1.17), encoded by HADHA and EHHADH and ECI1 and ECI2.
- 3(S)-hydroxy-hexacosenoyl-CoA + NAD+ -> 3-oxo-hexacosenoyl-CoA + H+ + NADH in the peroxisome. 3-Hydroxyacyl Coenzyme A Dehydrogenase (EC 1.1.1.35, 1.1.1.211), encoded by ACAA1 and EHHADH and HSD17B4.
- 3-oxo-hexacosenoyl-CoA + CoA -> (15Z)-tetracosenoyl-CoA + acetyl-CoA in the peroxisome. Acetyl Coenzyme A C-Acyltransferase (EC 2.3.1.16), encoded by ACAA1 and MYO5B.
- (15Z)-tetracosenoyl-CoA + O2 -> H2O2 + trans,cis-2,15-tetracosadienoyl-CoA in the peroxisome. Acyl Coenzyme A Oxidase (EC 1.3.3.6), encoded by ACOX3 or ACOX1.
- H2O + trans,cis-2,15-tetracosadienoyl-CoA -> 3(S)-hydroxy-cis-15-tetracosaenoyl-CoA in the peroxisome. Enoyl Coenzyme A Hydratase (EC 4.2.1.17), encoded by HADHA and EHHADH and ECI1 and ECI2.
- 3(S)-hydroxy-cis-15-tetracosaenoyl-CoA + NAD+ -> 3-oxo-cis-15-tetracosaenoyl-CoA + H+ + NADH in the peroxisome. 3-Hydroxyacyl Coenzyme A Dehydrogenase (EC 1.1.1.35, 1.1.1.211), encoded by ACAA1 and EHHADH and HSD17B4.
- 3-oxo-cis-15-tetracosaenoyl-CoA + CoA -> (13Z)-docosenoyl-CoA + acetyl-CoA in the peroxisome. Acetyl Coenzyme A C-Acyltransferase (EC 2.3.1.16), encoded by ACAA1 and MYO5B.
- (13Z)-docosenoyl-CoA + O2 -> H2O2 + trans,cis-2,13-docosadienoyl-CoA in the peroxisome. Acyl Coenzyme A Oxidase (EC 1.3.3.6), encoded by ACOX3 or ACOX1.
- H2O + trans,cis-2,13-docosadienoyl-CoA -> 3(S)-hydroxy-13-cis-docosenoyl-CoA in the peroxisome. Enoyl Coenzyme A Hydratase (EC 4.2.1.17), encoded by HADHA and EHHADH and ECI1 and ECI2.
- 3(S)-hydroxy-13-cis-docosenoyl-CoA + NAD+ -> 3-oxo-13cis-docosenoyl-CoA + H+ + NADH in the peroxisome. 3-Hydroxyacyl Coenzyme A Dehydrogenase (EC 1.1.1.35, 1.1.1.211), encoded by ACAA1 and EHHADH and HSD17B4.
- 3-oxo-13cis-docosenoyl-CoA + CoA -> (11Z)-eicosenoyl-CoA + acetyl-CoA in the peroxisome. Acetyl Coenzyme A C-Acyltransferase (EC 2.3.1.16), encoded by ACAA1 and MYO5B.
- (11Z)-eicosenoyl-CoA + O2 -> H2O2 + trans,cis-2,11-eicosadienoyl-CoA in the peroxisome. Acyl Coenzyme A Oxidase (EC 1.3.3.6), encoded by ACOX3 or ACOX1.
- H2O + trans,cis-2,11-eicosadienoyl-CoA -> 3(S)-hydroxy-11-cis-eicosenoyl-CoA in the peroxisome. Enoyl Coenzyme A Hydratase (EC 4.2.1.17), encoded by HADHA and EHHADH and ECI1 and ECI2.
- 3(S)-hydroxy-11-cis-eicosenoyl-CoA + NAD+ -> 3-oxo-11-cis-eicosenoyl-CoA + H+ + NADH in the peroxisome. 3-Hydroxyacyl Coenzyme A Dehydrogenase (EC 1.1.1.35, 1.1.1.211), encoded by ACAA1 and EHHADH and HSD17B4.
- O2 + oleoyl-CoA -> H2O2 + trans,cis-octadeca-2,9-dienoyl-CoA in the peroxisome. Acyl Coenzyme A Oxidase (EC 1.3.3.6), encoded by ACOX3 or ACOX1.
- H2O + trans,cis-octadeca-2,9-dienoyl-CoA -> (S)-3-hydroxyoleyleoyl-CoA in the peroxisome. Enoyl Coenzyme A Hydratase (EC 4.2.1.17), encoded by HADHA and EHHADH and ECI1 and ECI2.
- (S)-3-hydroxyoleyleoyl-CoA + NAD+ -> 3-oxooleoyl-CoA + H+ + NADH in the peroxisome. 3-Hydroxyacyl Coenzyme A Dehydrogenase (EC 1.1.1.35, 1.1.1.211), encoded by ACAA1 and EHHADH and HSD17B4.
- 3-oxooleoyl-CoA + CoA -> 7-hexadecenoyl-CoA + acetyl-CoA in the peroxisome. Acetyl Coenzyme A C-Acyltransferase (EC 2.3.1.16), encoded by ACAA1 and MYO5B.
- 7-hexadecenoyl-CoA + O2 -> H2O2 + trans,cis-hexadeca-2,7-dienoyl-CoA in the peroxisome. Acyl Coenzyme A Oxidase (EC 1.3.3.6), encoded by ACOX3 or ACOX1. PMID 1047780, 8973539, 11135616.
- H2O + trans,cis-hexadeca-2,7-dienoyl-CoA -> (S)-3-hydroxy-7-hexadecenoyl-CoA in the peroxisome. Enoyl Coenzyme A Hydratase (EC 4.2.1.17), encoded by HADHA and EHHADH and ECI1 and ECI2. PMID 9920399, 10407780, 9568246, 7923814.
- (S)-3-hydroxy-7-hexadecenoyl-CoA + NAD+ -> 3-oxo-7-hexadecenoyl-CoA + H+ + NADH in the peroxisome. 3-Hydroxyacyl Coenzyme A Dehydrogenase (EC 1.1.1.35, 1.1.1.211), encoded by ACAA1 and EHHADH and HSD17B4. PMID 7923814, 8319713, 11427448, 9920399.
- 3-oxo-7-hexadecenoyl-CoA + CoA -> 5-tetradecenoyl-CoA + acetyl-CoA in the peroxisome. Acetyl Coenzyme A C-Acyltransferase (EC 2.3.1.16), encoded by ACAA1 and MYO5B. PMID 7923814, 9920399, 9568246.
- 5-tetradecenoyl-CoA + O2 -> H2O2 + trans,cis-myristo-2,5-dienoyl-CoA in the peroxisome. Acyl Coenzyme A Oxidase (EC 1.3.3.6), encoded by ACOX3 or ACOX1. PMID 1047780, 8973539, 11135616.
- H2O + trans,cis-myristo-2,5-dienoyl-CoA -> cis-(3S)-hydroxytetradec-5-enoyl-CoA in the peroxisome. Enoyl Coenzyme A Hydratase (EC 4.2.1.17), encoded by HADHA and EHHADH and ECI1 and ECI2. PMID 9568246, 7923814, 9920399, 10407780.
- cis-(3S)-hydroxytetradec-5-enoyl-CoA + NAD+ -> 3-oxomyrist-5-enoyl-CoA + H+ + NADH in the peroxisome. 3-Hydroxyacyl Coenzyme A Dehydrogenase (EC 1.1.1.35, 1.1.1.211), encoded by ACAA1 and EHHADH and HSD17B4. PMID 8319713, 11427448, 9920399, 7923814.
- (2E)-dodecenoyl-CoA <-> (3Z)-dodecenoyl-CoA in the peroxisome. HMR_3355 (EC 5.3.3.8), encoded by HADHA and EHHADH and ECI1 and ECI2. PMID 8486162.
- O2 + palmitoleoyl-CoA -> H2O2 + trans,cis-hexadeca-2,9-dienoyl-CoA in the peroxisome. HMR_3364 (EC 1.3.3.6), encoded by ACOX3 or ACOX1. PMID 1047780, 8973539, 11135616.
- H2O + trans,cis-hexadeca-2,9-dienoyl-CoA -> (S)-3-hydroxypalmitoleoyl-CoA in the peroxisome. HMR_3365 (EC 4.2.1.17), encoded by HADHA and EHHADH and ECI1 and ECI2. PMID 9920399, 10407780, 9568246, 7923814.
- (S)-3-hydroxypalmitoleoyl-CoA + NAD+ -> 3-oxopalmitoleoyl-CoA + H+ + NADH in the peroxisome. HMR_3367 (EC 1.1.1.35, 1.1.1.211), encoded by ACAA1 and EHHADH and HSD17B4. PMID 7923814, 8319713, 11427448, 9920399.
- 3-oxopalmitoleoyl-CoA + CoA -> (7Z)-tetradecenoyl-CoA + acetyl-CoA in the peroxisome. HMR_3368 (EC 2.3.1.16), encoded by ACAA1 and MYO5B. PMID 7923814, 9920399, 9568246.
- (7Z)-tetradecenoyl-CoA + O2 -> H2O2 + trans,cis-myristo-2,7-dienoyl-CoA in the peroxisome. HMR_3369 (EC 1.3.3.6), encoded by ACOX3 or ACOX1. PMID 1047780, 8973539, 11135616.
- H2O + trans,cis-myristo-2,7-dienoyl-CoA -> cis-(3S)-hydroxytetradec-7-enoyl-CoA in the peroxisome. HMR_3370 (EC 4.2.1.17), encoded by HADHA and EHHADH and ECI1 and ECI2. PMID 9568246, 7923814, 9920399, 10407780.
- cis-(3S)-hydroxytetradec-7-enoyl-CoA + NAD+ -> 3-oxomyrist-7-enoyl-CoA + H+ + NADH in the peroxisome. HMR_3372 (EC 1.1.1.35, 1.1.1.211), encoded by ACAA1 and EHHADH and HSD17B4. PMID 8319713, 11427448, 9920399, 7923814.
- (2E)-dodecenoyl-CoA <-> (5Z)-dodecenoyl-CoA in the peroxisome. HMR_3375 (EC 5.3.3.8), encoded by HADHA and EHHADH and ECI1 and ECI2.